NT5013 (franciscozorrilla/melanie_screen_GEMs), a genome-scale metabolic model of an organism or community that the file does not name: subsystems with one or two reactions
The model file names no subsystems; reactions are grouped by the subsystem or pathway that their identifiers have in BiGG, VMH, KEGG or MetaCyc, so a group may be only a fragment of its pathway.

Ubiquinone and other terpenoid-quinone biosynthesis
1. 2 succinyl 6 hydroxy 2 4 cyclohexadiene 1 carboxylate synthase (2S6HCCi), EC 2.2.1.9, 2.5.1.64, 4.1.1.71
   2-Oxoglutarate + H+ + Isochorismate → 2-Succinyl-6-hydroxy-2,4-cyclohexadiene-1-carboxylate + CO2 + Pyruvate  (cytosol)

Benzoate degradation
1. 3-oxoadipyl-CoA thiolase (3OXCOAT), EC 2.3.1.174
   Coenzyme A + 3-Oxoadipyl-CoA → Acetyl-CoA + Succinyl-CoA  (cytosol)
   Genes: NZ_CABKNR010000016_1_189

Aminosugars metabolism
1. Phosphoacetylglucosamine mutase (ACGAMPM), EC 5.4.2.3
   N-Acetyl-D-glucosamine 6-phosphate ⇌ N-Acetyl-D-glucosamine 1-phosphate  (cytosol)

Propanoate metabolism
1. Acetyl-CoA synthase (propionate) (ACS2), EC 6.2.1.17
   ATP + Coenzyme A + Propionate (n-C3:0) → AMP + Propanoyl-CoA + Diphosphate  (cytosol)
2. Propionyl-CoA carboxylase (PPCOAC), EC 6.4.1.3
   ATP + Bicarbonate + Propanoyl-CoA → ADP + H+ + (S)-Methylmalonyl-CoA + Phosphate  (cytosol)
   Genes: NZ_CABKNR010000014_1_41

Nucleotides
1. Adenylate kinase (d form) (ADKd)
   DAMP + DATP ⇌ 2 DADP  (cytosol)
   Genes: NZ_CABKNR010000012_1_84
2. Adenylate kinase (CYTK2_1)
   CTP + DCMP ⇌ CDP + DCDP  (cytosol)

Thiamine metabolism
1. 4 amino 5 hydroxymethyl 2 methylpyrimidine synthetase (AHMMPS)
   5-amino-1-(5-phospho-D-ribosyl)imidazole + 2 H+ → 4-Amino-5-hydroxymethyl-2-methylpyrimidine + Glycolaldehyde + Phosphate  (cytosol)
   Genes: NZ_CABKNR010000013_1_88
2. Thiaminase (TMN), EC 3.5.99.2
   H2O + Thiamin → 4-Amino-5-hydroxymethyl-2-methylpyrimidine + 4-Methyl-5-(2-hydroxyethyl)-thiazole + H+  (cytosol)

IMP Biosynthesis
1. Phosphoribosylaminoimidazole carboxylase (AIRCr), EC 4.1.1.21
   5-amino-1-(5-phospho-D-ribosyl)imidazole + CO2 ⇌ 5-amino-1-(5-phospho-D-ribosyl)imidazole-4-carboxylate + H+  (cytosol)
   Genes: NZ_CABKNR010000013_1_23

Glycerolipid metabolism
1. Alcohol dehydrogenase  glycerol  NADP (ALCD19y), EC 1.1.1.72
   D-Glyceraldehyde + H+ + Nicotinamide adenine dinucleotide phosphate - reduced → Glycerol + Nicotinamide adenine dinucleotide phosphate  (cytosol)
   Genes: NZ_CABKNR010000011_1_1045

Redox Metabolism
1. Peroxidase (multiple substrates) (PRDX), EC 1.11.1.7
   Hydrogen peroxide + Methanol → Formaldehyde + 2 H2O  (cytosol)
2. Aldehyde dehydrogenase  formaldehyde  NAD (ALDD1), EC 1.2.1.46
   Formaldehyde + H2O + Nicotinamide adenine dinucleotide → Formate + 2 H+ + Nicotinamide adenine dinucleotide - reduced  (cytosol)

Phenylalanine, tyrosine and tryptophan biosynthesis
1. Anthranilate synthase 2 (ANS2), EC 4.1.3.27
   Chorismate + Ammonium → Anthranilate + H+ + H2O + Pyruvate  (cytosol)
   Genes: NZ_CABKNR010000009_1_28 and NZ_CABKNR010000009_1_29

beta-Alanine metabolism
1. B alanine pyruvate aminotransferase (APATr), EC 2.6.1.18
   Beta-Alanine + Pyruvate ⇌ L-Alanine + Malonate semialdehyde  (cytosol)

Alternate Carbon and Nitrogen source, Amines and Polyamines Metabolism
1. CHOLINE-SULFATASE-RXN (CHOLSH), EC 3.1.6.6
   H2O + Choline sulfate → Choline + H+ + Sulfate  (cytosol)

Folate biosynthesis
1. Dihydroneopterin aldolase (DHNPA_1)
   Dihydroneopterin → Glycolaldehyde + 2 Amino 4 hydroxy 6 hydroxymethyl 7 8 dihydropteridine  (cytosol)
   Genes: NZ_CABKNR010000016_1_109
2. Dihydropteroate synthase (DHPS)
   4-Aminobenzoate + 2 Amino 4 hydroxy 6 hydroxymethyl 7 8 dihydropteridine → Dihydropteroate + H2O  (cytosol)
   Genes: NZ_CABKNR010000016_1_110

Phenylacetyl-CoA pathway
1. 1,2-Dihydroxy-1,2-dihydrophenylacetyl-CoA Hydratase/Isomerase/Ketothiolase complex (DHPACCOAHIT)
   Coenzyme A + 2 H2O + 1,2-Dihydroxy-1,2-dihydrophenylacetyl-CoA → (3S)-3-Hydroxyadipyl-CoA + Acetyl-CoA + H+ + H2  (cytosol)

Riboflavin metabolism
1. GTP cyclohydrolase II (GTPCII)
   GTP + 3 H2O → Formate + 2 H+ + Diphosphate + 2 5 Diamino 6 hydroxy 4 5 phosphoribosylamino pyrimidine  (cytosol)
   Genes: NZ_CABKNR010000012_1_46
2. Diaminohydroxyphosphoribosylaminopyrimidine deaminase (DHPPDA)
   H+ + H2O + 2 5 Diamino 6 hydroxy 4 5 phosphoribosylamino pyrimidine → 5-Amino-6-(5'-phosphoribosylamino)uracil + Ammonium  (cytosol)
   Genes: NZ_CABKNR010000012_1_44

Polyprenyl Metabolism
1. Decaprenyl synthase (DPPS), EC 2.5.1.91
   Farnesyl diphosphate + 7 Isopentenyl diphosphate → 7 Diphosphate + All trans Decaprenyl diphosphate  (cytosol)
2. Undecaprenyl-diphosphate synthase (UDPDPS)
   Isopentenyl diphosphate + All trans Decaprenyl diphosphate → Diphosphate + Undecaprenyl diphosphate  (cytosol)
   Genes: NZ_CABKNR010000016_1_177

Fructose and mannose metabolism
1. D Fructose 1 phosphate D glyceraldehyde 3 phosphate lyase (FBA2), EC 4.1.2.13
   D-Fructose 1-phosphate ⇌ Dihydroxyacetone phosphate + D-Glyceraldehyde  (cytosol)
   Genes: NZ_CABKNR010000011_1_1080
2. Mannose 1 phosphate guanylyltransferase (MAN1PT), EC 2.7.7.13
   GTP + H+ + D-Mannose 1-phosphate → GDP-D-mannose + Diphosphate  (cytosol)
   Genes: NZ_CABKNR010000011_1_772

Methane metabolism
1. Formate dehydrogenase (FDH), EC 1.2.1.2
   Formate + Nicotinamide adenine dinucleotide → CO2 + Nicotinamide adenine dinucleotide - reduced  (cytosol)

Iron uptake and metabolism
1. Flavodoxin reductase (NADPH) (FLDR2)
   2 Flavodoxin semi oxidized + Nicotinamide adenine dinucleotide phosphate - reduced → 2 Flavodoxin reduced + H+ + Nicotinamide adenine dinucleotide phosphate  (cytosol)

Glyoxylate Metabolism
1. Glyoxalate carboligase (GLXCL), EC 4.1.1.47
   2 Glyoxylate + H+ → 2-Hydroxy-3-oxopropanoate + CO2  (cytosol)
2. Glycerate kinase (GLYCK), EC 2.7.1.31
   ATP + (R)-Glycerate → 3-Phospho-D-glycerate + ADP + H+  (cytosol)

Glycogen Metabolism
1. Glycogen hydrolysis by samylases (GLYCOe)
   1124 H2O + Glycogen (n=1500 repeat units) (glc alpha 1,4/6 glc) → 750 D-Glucose + 375 Maltose  (extracellular space)
   Genes: NZ_CABKNR010000016_1_196

Fatty acid elongation
1. B-ketoacyl synthetase (palmitate, n-C16:0) (KAS8), EC 2.3.1.85
   Acetyl-CoA + 20 H+ + 7 Malonyl-CoA + 14 Nicotinamide adenine dinucleotide phosphate - reduced → 7 CO2 + 8 Coenzyme A + 6 H2O + Hexadecanoate (n-C16:0) + 14 Nicotinamide adenine dinucleotide phosphate  (cytosol)
   Genes: NZ_CABKNR010000014_1_46 or (NZ_CABKNR010000011_1_600 and NZ_CABKNR010000011_1_727 and NZ_CABKNR010000014_1_42) or (NZ_CABKNR010000011_1_600 and NZ_CABKNR010000011_1_727 and NZ_CABKNR010000014_1_42 and NZ_CABKNR010000015_1_145)

Vitamins and Cofactor Biosynthesis
1. 2C-methyl-D-erythritol 2,4 cyclodiphosphate dehydratase (MECDPDH4)
   2-C-methyl-D-erythritol 2,4-cyclodiphosphate + H+ + Ferredoxin (reduced form 4:2) → 1-hydroxy-2-methyl-2-(E)-butenyl 4-diphosphate + H2O + Ferredoxin (oxidized form 4:2)  (cytosol)
   Genes: NZ_CABKNR010000016_1_173
2. Phosphopantothenate-cysteine ligase (PPNCL), EC 6.3.2.5
   D-4'-Phosphopantothenate + CTP + L-Cysteine → N-((R)-4-Phosphopantothenoyl)-L-cysteine + CDP + H+ + Phosphate  (cytosol)
   Genes: NZ_CABKNR010000014_1_149

Photosynthesis
1. Mehler reaction (MEHLER), EC 1.6.3.2
   H+ + Nicotinamide adenine dinucleotide phosphate - reduced + 0.5 O2 → H2O + Nicotinamide adenine dinucleotide phosphate  (cytosol)
   Genes: NZ_CABKNR010000009_1_32

Biomass and maintenance functions
1. Nucleoside-triphosphatase (ATP) (NTP1), EC 3.6.4.9
   ATP + H2O → ADP + H+ + Phosphate  (cytosol)
   Genes: NZ_CABKNR010000011_1_371 or NZ_CABKNR010000014_1_56 or NZ_CABKNR010000016_1_310
2. ATP maintenance requirement (ATPM), EC 3.6.1.15, 3.6.1.3, 3.6.1.5
   ATP + H2O → ADP + H+ + Phosphate  (cytosol)
   Genes: none (spontaneous)

ORN transport
1. Ornithine transport via ABC system (ORNabc), EC 3.6.3.21
   ATP [cytosol] + H2O [cytosol] + Ornithine [extracellular space] → ADP [cytosol] + H+ [cytosol] + Ornithine [cytosol] + Phosphate [cytosol]
   Genes: NZ_CABKNR010000011_1_229 or NZ_CABKNR010000016_1_182

Aromatic Acid Breakdown
1. Phenylacetic acid transport via outer membrane porin (PACt1)
   Phenylacetic acid [extracellular space] ⇌ Phenylacetic acid [periplasm]
   Genes: NZ_CABKNR010000011_1_856

TCA cycle
1. Pyruvate carboxylase (PC), EC 6.4.1.1
   ATP + Bicarbonate + Pyruvate → ADP + H+ + Oxaloacetate + Phosphate  (cytosol)
   Genes: NZ_CABKNR010000015_1_232 or NZ_CABKNR010000016_1_72 or NZ_CABKNR010000016_1_74

Phenylalanine metabolism
1. Phenylacetyl-CoA oxygenase/reductase (PHACOAOR)
   H2 + O2 + Phenylacetyl-CoA → 1,2-Dihydroxy-1,2-dihydrophenylacetyl-CoA  (cytosol)
   Genes: NZ_CABKNR010000011_1_1011 and NZ_CABKNR010000016_1_200

Central Metabolism
1. Pyruvate,phosphate dikinase. (PPDK), EC 2.7.9.1
   ATP + Phosphate + Pyruvate → AMP + H+ + Phosphoenolpyruvate + Diphosphate  (cytosol)
   Genes: NZ_CABKNR010000011_1_594

Respiration
1. Polyphosphate kinase (PPK2r)
   ATP + Diphosphate → ADP + Inorganic triphosphate  (cytosol)
   Genes: NZ_CABKNR010000016_1_238
2. Polyphosphate kinase (PPKr)
   ATP + Phosphate → ADP + Diphosphate  (cytosol)
   Genes: NZ_CABKNR010000016_1_238

Nucleotides and nucleic acids
1. Phosphoribosylaminoimidazole synthetase (PRAIS_1), EC 6.3.3.1
   ATP + 2-(Formamido)-N1-(5-phospho-D-ribosyl)acetamidine → ADP + 5-amino-1-(5-phospho-D-ribosyl)imidazole + H+ + Phosphate  (cytosol)
   Genes: NZ_CABKNR010000013_1_22

Calvin cycle/Pentose phosphate pathway
1. Phosphoribulokinase (PRUK), EC 2.7.1.19
   ATP + D-Ribulose 5-phosphate → ADP + H+ + D-Ribulose 1,5-bisphosphate  (cytosol)

Alternate Carbon source
1. Raffinose hydrolase (RAFHpp), EC 3.2.1.26
   H2O + Raffinose → D-Fructose + Melibiose  (periplasm)

Carbon fixation
1. Ribulose-bisphosphate carboxylase (RBCh), EC 4.1.1.39
   O2 + D-Ribulose 1,5-bisphosphate → 2-Phosphoglycolate + 3-Phospho-D-glycerate + 2 H+  (cytosol)

PEP-dependent transporter
1. D-sorbitol transport via PEP:Pyr PTS (SBTpts)
   Phosphoenolpyruvate [cytosol] + D-Sorbitol [extracellular space] → Pyruvate [cytosol] + D-Sorbitol 6-phosphate [cytosol]
   Genes: NZ_CABKNR010000016_1_284 and NZ_CABKNR010000016_1_285

Glycogen and sucrose metabolism
1. Sucrose-phosphate phosphatase (SPP), EC 3.1.3.24
   H2O + Sucrose 6-phosphate → Phosphate + Sucrose  (cytosol)

Lipopolysaccharide biosynthesis
1. DTDP-4-dehydrorhamnose reductase (TDPDRRr), EC 1.1.1.133
   DTDP-L-rhamnose + Nicotinamide adenine dinucleotide phosphate ⇌ DTDP-4-dehydro-6-deoxy-L-mannose + H+ + Nicotinamide adenine dinucleotide phosphate - reduced  (cytosol)
   Genes: NZ_CABKNR010000015_1_170

Cofactor and Prosthetic Group Metabolism
1. Hydrogen peroxide reductase (thioredoxin) (THIORDXi), EC 1.11.1.16
   Hydrogen peroxide + Reduced thioredoxin → 2 H2O + Oxidized thioredoxin  (cytosol)
   Genes: NZ_CABKNR010000011_1_899 or (NZ_CABKNR010000011_1_2 and NZ_CABKNR010000011_1_899)

Tryptophan metabolism
1. Tryptophan transaminase (TRPTA), EC 2.6.1.27
   2-Oxoglutarate + L-Tryptophan ⇌ L-Glutamate + Indolepyruvate  (cytosol)
   Genes: NZ_CABKNR010000012_1_114 or NZ_CABKNR010000014_1_20

UREA CYCLE
1. Urease (UREA), EC 3.5.1.5
   2 H+ + H2O + Urea → CO2 + 2 Ammonium  (cytosol)